# Biosynthesis of cofactors - Methylocella tundrae (part 1 of 2)
KEGG pathway mtun01240
Organism: Methylocella tundrae (Prokaryotes > Bacteria > Alphaproteobacteria > Methylocella)
Derived from the reference map by orthology, which does not show that the pathway is active here.
Class: Pathway map

NAD biosynthesis, aspartate => quinolinate => NAD (module M00115, complete in this genome)
(1) L-Aspartate => Iminoaspartate. L-Aspartate + Oxygen <=> Iminoaspartate + Hydrogen peroxide (R00481, EC 1.4.3.16). Catalysed by L-aspartate oxidase: nadB (MTUNDRAET4_0435).
(2) Iminoaspartate => Quinolinate. Quinolinate + 2 H2O + Orthophosphate <=> Iminoaspartate + Glycerone phosphate (R04292, EC 2.5.1.72). Catalysed by quinolinate synthase: nadA (MTUNDRAET4_0434).
(3) Quinolinate => Nicotinate D-ribonucleotide. Nicotinate D-ribonucleotide + Diphosphate + CO2 <=> Quinolinate + 5-Phospho-alpha-D-ribose 1-diphosphate (R03348, EC 2.4.2.19). Catalysed by nicotinate-nucleotide pyrophosphorylase (carboxylating): nadC (MTUNDRAET4_0436).
(4) Nicotinate D-ribonucleotide => Deamino-NAD+. ATP + Nicotinate D-ribonucleotide <=> Diphosphate + Deamino-NAD+ (R03005, EC 2.7.7.18). Catalysed by nicotinate-nucleotide adenylyltransferase: nadD (MTUNDRAET4_2062).
(5) Deamino-NAD+ => NAD+. ATP + Deamino-NAD+ + Ammonia <=> AMP + Diphosphate + NAD+ (R00189, EC 6.3.1.5). Catalysed by NAD+ synthase: nadE (MTUNDRAET4_0178). Alternatively: ATP + Deamino-NAD+ + L-Glutamine + H2O <=> AMP + Diphosphate + NAD+ + L-Glutamate (R00257, EC 6.3.5.1). Catalysed by NAD+ synthase (glutamine-hydrolysing): nadE (MTUNDRAET4_0216.1).

Pyrimidine ribonucleotide biosynthesis, UMP => UDP/UTP,CDP/CTP (module M00052, complete in this genome)
(1) UMP <=> UDP. ATP + UMP <=> ADP + UDP (R00158, EC 2.7.4.22). Catalysed by uridylate kinase: pyrH (MTUNDRAET4_0375).
(2) UDP <=> UTP. ATP + UDP <=> ADP + UTP (R00156, EC 2.7.4.6). Catalysed by nucleoside-diphosphate kinase: MTUNDRAET4_0979.
(3) UTP => CTP. ATP + UTP + Ammonia <=> ADP + Orthophosphate + CTP (R00571, EC 6.3.4.2). Catalysed by CTP synthase: pyrG (MTUNDRAET4_1100). Alternatively: ATP + UTP + L-Glutamine + H2O <=> ADP + Orthophosphate + CTP + L-Glutamate (R00573, EC 6.3.4.2). Catalysed by CTP synthase: pyrG.
(4) CTP <=> CDP. ATP + CDP <=> ADP + CTP (R00570, EC 2.7.4.6). Catalysed by nucleoside-diphosphate kinase: MTUNDRAET4_0979.

Pantothenate biosynthesis, valine/L-aspartate => pantothenate (module M00119, complete in this genome)
(1) L-Valine <=> 3-Methyl-2-oxobutanoic acid. L-Valine + 2-Oxoglutarate <=> 3-Methyl-2-oxobutanoic acid + L-Glutamate (R01214, EC 2.6.1.42). Catalysed by branched-chain amino acid aminotransferase: MTUNDRAET4_2350, ilvE (MTUNDRAET4_2989).
(2) 3-Methyl-2-oxobutanoic acid => 2-Dehydropantoate. 5,10-Methylenetetrahydrofolate + 3-Methyl-2-oxobutanoic acid + H2O <=> Tetrahydrofolate + 2-Dehydropantoate (R01226, EC 2.1.2.11). Catalysed by 3-methyl-2-oxobutanoate hydroxymethyltransferase: panB (MTUNDRAET4_3510).
(3) 2-Dehydropantoate => (R)-Pantoate. (R)-Pantoate + NADP+ <=> 2-Dehydropantoate + NADPH + H+ (R02472, EC 1.1.1.169). Catalysed by 2-dehydropantoate 2-reductase: MTUNDRAET4_3054.
(4) New starting compound: L-Aspartate => beta-Alanine. L-Aspartate <=> beta-Alanine + CO2 (R00489, EC 4.1.1.11). Catalysed by aspartate 1-decarboxylase: panD (MTUNDRAET4_0810).
(5) (R)-Pantoate + beta-Alanine => Pantothenate. ATP + (R)-Pantoate + beta-Alanine <=> AMP + Diphosphate + Pantothenate (R02473, EC 6.3.2.1). Catalysed by pantoate--beta-alanine ligase: panC (MTUNDRAET4_0092).

Coenzyme A biosynthesis, pantothenate => CoA (module M00120, complete in this genome)
(1) Pantothenate => D-4'-Phosphopantothenate. ATP + Pantothenate <=> ADP + D-4'-Phosphopantothenate (R03018, EC 2.7.1.33). Catalysed by type I pantothenate kinase: coaA (MTUNDRAET4_3021).
(2) D-4'-Phosphopantothenate => (R)-4'-Phosphopantothenoyl-L-cysteine. CTP + D-4'-Phosphopantothenate + L-Cysteine <=> CMP + Diphosphate + (R)-4'-Phosphopantothenoyl-L-cysteine (R04231, EC 6.3.2.5). Catalysed by phosphopantothenoylcysteine decarboxylase / phosphopantothenate---cysteine ligase: dfp (MTUNDRAET4_2586).
(3) (R)-4'-Phosphopantothenoyl-L-cysteine => Pantetheine 4'-phosphate. (R)-4'-Phosphopantothenoyl-L-cysteine <=> Pantetheine 4'-phosphate + CO2 (R03269, EC 4.1.1.36). Catalysed by phosphopantothenoylcysteine decarboxylase / phosphopantothenate---cysteine ligase: dfp.
(4) Pantetheine 4'-phosphate => Dephospho-CoA. ATP + Pantetheine 4'-phosphate <=> Diphosphate + Dephospho-CoA (R03035, EC 2.7.7.3). Catalysed by pantetheine-phosphate adenylyltransferase: coaD (MTUNDRAET4_1734).
(5) Dephospho-CoA => CoA. ATP + Dephospho-CoA <=> ADP + CoA (R00130, EC 2.7.1.24). Catalysed by dephospho-CoA kinase: coaE (MTUNDRAET4_3028).

Biotin biosynthesis, pimeloyl-ACP/CoA => biotin (module M00123, complete in this genome)
(1) Pimeloyl-[acyl-carrier protein] => 8-Amino-7-oxononanoate. Pimeloyl-[acyl-carrier protein] + L-Alanine <=> 8-Amino-7-oxononanoate + Acyl-carrier protein + CO2 (R10124, EC 2.3.1.47). Catalysed by 8-amino-7-oxononanoate synthase: MTUNDRAET4_1242, MTUNDRAET4_2043, MTUNDRAET4_3994.
(2) New starting compound: Pimeloyl-CoA => 8-Amino-7-oxononanoate. Pimeloyl-CoA + L-Alanine <=> 8-Amino-7-oxononanoate + CoA + CO2 (R03210, EC 2.3.1.47). Catalysed by 8-amino-7-oxononanoate synthase: MTUNDRAET4_1242, MTUNDRAET4_2043, MTUNDRAET4_3994.
(3) 8-Amino-7-oxononanoate => 7,8-Diaminononanoate. S-Adenosyl-L-methionine + 8-Amino-7-oxononanoate <=> S-Adenosyl-4-methylthio-2-oxobutanoate + 7,8-Diaminononanoate (R03231, EC 2.6.1.62). Catalysed by adenosylmethionine---8-amino-7-oxononanoate aminotransferase: bioA (MTUNDRAET4_2042).
(4) 7,8-Diaminononanoate => Dethiobiotin. ATP + 7,8-Diaminononanoate + CO2 <=> ADP + Orthophosphate + Dethiobiotin (R03182, EC 6.3.3.3). Catalysed by dethiobiotin synthetase: bioD (MTUNDRAET4_2044).
(5) Dethiobiotin => Biotin. Dethiobiotin + Sulfur donor + 2 S-Adenosyl-L-methionine + 2 e- + 2 H+ <=> Biotin + 2 L-Methionine + 2 5'-Deoxyadenosine (R01078, EC 2.8.1.6). Catalysed by biotin synthase: bioB (MTUNDRAET4_0204).

Molybdenum cofactor biosynthesis, GTP => molybdenum cofactor (module M00880, complete in this genome)
(1) GTP => (8S)-3',8-Cyclo-7,8-dihydroguanosine 5'-triphosphate. GTP + S-Adenosyl-L-methionine + Reduced acceptor <=> (8S)-3',8-Cyclo-7,8-dihydroguanosine 5'-triphosphate + 5'-Deoxyadenosine + L-Methionine + Acceptor (R09394, EC 4.1.99.22). Catalysed by GTP 3',8-cyclase: moaA (MTUNDRAET4_0768).
(2) (8S)-3',8-Cyclo-7,8-dihydroguanosine 5'-triphosphate => Precursor Z. (8S)-3',8-Cyclo-7,8-dihydroguanosine 5'-triphosphate + H2O <=> Precursor Z + Diphosphate (R11372, EC 4.6.1.17). Catalysed by cyclic pyranopterin monophosphate synthase: moaC (MTUNDRAET4_1090).
(3) Precursor Z => Molybdopterin. Precursor Z + 2 Thiocarboxy-[sulfur-carrier protein] <=> Molybdopterin + 2 Sulfur-carrier protein (R09395, EC 2.8.1.12). Catalysed by molybdopterin synthase catalytic subunit: moaE (MTUNDRAET4_2199).
(4) Molybdopterin => Adenylated molybdopterin. ATP + Molybdopterin <=> Diphosphate + Adenylated molybdopterin (R09726, EC 2.7.7.75). Catalysed by molybdopterin adenylyltransferase: mog (MTUNDRAET4_2273).
(5) Adenylated molybdopterin => Molybdoenzyme molybdenum cofactor. Adenylated molybdopterin + Molybdate <=> Molybdoenzyme molybdenum cofactor + AMP + H2O (R09735, EC 2.10.1.1). Catalysed by molybdopterin molybdotransferase: MTUNDRAET4_0970, MTUNDRAET4_1089.

Adenine ribonucleotide biosynthesis, IMP => ADP,ATP (module M00049, complete in this genome)
(1) IMP => N6-(1,2-Dicarboxyethyl)-AMP. GTP + IMP + L-Aspartate <=> GDP + Orthophosphate + N6-(1,2-Dicarboxyethyl)-AMP (R01135, EC 6.3.4.4). Catalysed by adenylosuccinate synthase: purA (MTUNDRAET4_0823).
(2) N6-(1,2-Dicarboxyethyl)-AMP => AMP. N6-(1,2-Dicarboxyethyl)-AMP <=> Fumarate + AMP (R01083, EC 4.3.2.2). Catalysed by adenylosuccinate lyase: purB (MTUNDRAET4_0729).
(3) AMP => ADP. ATP + AMP <=> 2 ADP (R00127, EC 2.7.4.3). Catalysed by adenylate kinase: adk (MTUNDRAET4_1471).
(4) ADP => ATP. ATP + NDP <=> ADP + Nucleoside triphosphate (R00331, EC 2.7.4.6). Catalysed by nucleoside-diphosphate kinase: MTUNDRAET4_0979.

C1-unit interconversion, prokaryotes (module M00140, complete in this genome)
(1) Tetrahydrofolate => 5,10-Methylenetetrahydrofolate. 5,10-Methylenetetrahydrofolate + Glycine + H2O <=> Tetrahydrofolate + L-Serine (R00945, EC 2.1.2.1). Catalysed by glycine hydroxymethyltransferase: glyA (MTUNDRAET4_2022).
(2) 5,10-Methylenetetrahydrofolate <=> 5,10-Methenyltetrahydrofolate. 5,10-Methylenetetrahydrofolate + NADP+ <=> 5,10-Methenyltetrahydrofolate + NADPH (R01220, EC 1.5.1.5). Catalysed by methylenetetrahydrofolate dehydrogenase (NADP+) / methenyltetrahydrofolate cyclohydrolase: folD (MTUNDRAET4_3145).
(3) 5,10-Methenyltetrahydrofolate <=> 10-Formyltetrahydrofolate. 5,10-Methenyltetrahydrofolate + H2O <=> 10-Formyltetrahydrofolate + H+ (R01655, EC 3.5.4.9). Catalysed by methylenetetrahydrofolate dehydrogenase (NADP+) / methenyltetrahydrofolate cyclohydrolase: folD.
(4) 10-Formyltetrahydrofolate => Tetrahydrofolate. Tetrahydrofolate + Formate + ATP <=> ADP + Orthophosphate + 10-Formyltetrahydrofolate (R00943, EC 6.3.4.3). Catalysed by formate--tetrahydrofolate ligase: fhs (MTUNDRAET4_3410).

Lipoic acid biosynthesis, plants and bacteria, octanoyl-ACP => dihydrolipoyl-E2/H (module M00881, complete in this genome)
(1) Octanoyl-[acp] => [Lipoyl-carrier protein E2]-N6-octanoyl-L-lysine. Octanoyl-[acp] + Lipoyl-carrier protein E2 <=> [Lipoyl-carrier protein E2]-N6-octanoyl-L-lysine + Acyl-carrier protein (R12427, EC 2.3.1.181). Catalysed by lipoyl(octanoyl) transferase: lipB (MTUNDRAET4_1463).
(2) [Lipoyl-carrier protein E2]-N6-octanoyl-L-lysine => Enzyme N6-(dihydrolipoyl)lysine. [Lipoyl-carrier protein E2]-N6-octanoyl-L-lysine + [Fe-S] cluster scaffold protein carrying a [4Fe-4S]2+ cluster + 2 S-Adenosyl-L-methionine + 2 Reduced [2Fe-2S] ferredoxin + 8 H+ <=> Enzyme N6-(dihydrolipoyl)lysine + [Fe-S] cluster scaffold protein + 2 Hydrogen sulfide + 4 Fe2+ + 2 L-Methionine + 2 5'-Deoxyadenosine + 2 Oxidized [2Fe-2S] ferredoxin (R12423, EC 2.8.1.8). Catalysed by lipoyl synthase: lipA (MTUNDRAET4_1113).
(3) From the substrate of step 1: Octanoyl-[acp] => [Glycine cleavage system H]-N6-octanoyl-L-lysine. Octanoyl-[acp] + Glycine cleavage system H <=> [Glycine cleavage system H]-N6-octanoyl-L-lysine + Acyl-carrier protein (R12428, EC 2.3.1.181). Catalysed by lipoyl(octanoyl) transferase: lipB.
(4) [Glycine cleavage system H]-N6-octanoyl-L-lysine => Dihydrolipoylprotein. [Glycine cleavage system H]-N6-octanoyl-L-lysine + [Fe-S] cluster scaffold protein carrying a [4Fe-4S]2+ cluster + 2 S-Adenosyl-L-methionine + 2 Reduced [2Fe-2S] ferredoxin + 8 H+ <=> Dihydrolipoylprotein + [Fe-S] cluster scaffold protein + 2 Hydrogen sulfide + 4 Fe2+ + 2 L-Methionine + 2 5'-Deoxyadenosine + 2 Oxidized [2Fe-2S] ferredoxin (R12424, EC 2.8.1.8). Catalysed by lipoyl synthase: lipA.

Glutathione biosynthesis, glutamate => glutathione (module M00118, complete in this genome)
(1) L-Glutamate => gamma-L-Glutamyl-L-cysteine. ATP + L-Glutamate + L-Cysteine <=> ADP + Orthophosphate + gamma-L-Glutamyl-L-cysteine (R00894, EC 6.3.2.2). Catalysed by glutamate---cysteine ligase: MTUNDRAET4_2884.
(2) gamma-L-Glutamyl-L-cysteine => Glutathione. ATP + gamma-L-Glutamyl-L-cysteine + Glycine <=> ADP + Orthophosphate + Glutathione (R00497, EC 6.3.2.3). Catalysed by glutathione synthase: gshB (MTUNDRAET4_2933).

Cobalamin biosynthesis, aerobic, uroporphyrinogen III => precorrin 2 => cobyrinate a,c-diamide (module M00925, partly present)
(1) Uroporphyrinogen III => Precorrin 2. 2 S-Adenosyl-L-methionine + Uroporphyrinogen III <=> 2 S-Adenosyl-L-homocysteine + Precorrin 2 (R03194, EC 2.1.1.107). Catalysed by uroporphyrin-III C-methyltransferase / precorrin-2 dehydrogenase / sirohydrochlorin ferrochelatase: cysG (MTUNDRAET4_0339.1), cysG (MTUNDRAET4_3338).
(2) Precorrin 2 => Precorrin 3A. S-Adenosyl-L-methionine + Precorrin 2 <=> S-Adenosyl-L-homocysteine + Precorrin 3A + H+ (R03948, EC 2.1.1.130). Catalysed by precorrin-2/cobalt-factor-2 C20-methyltransferase: cobI (MTUNDRAET4_2076).
(3) Precorrin 3A => Precorrin 3B. Precorrin 3A + Oxygen + NADH + H+ <=> Precorrin 3B + NAD+ + H2O (R05217, EC 1.14.13.83). Catalysed by precorrin-3B synthase: MTUNDRAET4_2074.
(4) Precorrin 3B => Precorrin 4. S-Adenosyl-L-methionine + Precorrin 3B <=> S-Adenosyl-L-homocysteine + Precorrin 4 (R05180, EC 2.1.1.131). Catalysed by precorrin-3B C17-methyltransferase / cobalt-factor III methyltransferase: cobJ (MTUNDRAET4_2077).
(5) Precorrin 4 => Precorrin 5. S-Adenosyl-L-methionine + Precorrin 4 <=> S-Adenosyl-L-homocysteine + Precorrin 5 (R05181, EC 2.1.1.133). Catalysed by precorrin-4/cobalt-precorrin-4 C11-methyltransferase: cobM (MTUNDRAET4_2081).
(6) Precorrin 5 => Precorrin 6X. Precorrin 6X + Acetate + S-Adenosyl-L-homocysteine <=> Precorrin 5 + S-Adenosyl-L-methionine + H2O (R05219, EC 2.1.1.152). Catalysed by precorrin-6A synthase: cobF (MTUNDRAET4_2509).
(7) Precorrin 6X => Precorrin 6Y. Precorrin 6Y + NADP+ <=> Precorrin 6X + NADPH + H+ (R05150, EC 1.3.1.54). Catalysed by precorrin-6A/cobalt-precorrin-6A reductase: cobK (MTUNDRAET4_2078).
(8) Precorrin 6Y => Precorrin 8X. 2 S-Adenosyl-L-methionine + Precorrin 6Y <=> 2 S-Adenosyl-L-homocysteine + Precorrin 8X + CO2 (R05149, EC 2.1.1.132). Catalysed by precorrin-6B C5,15-methyltransferase / cobalt-precorrin-6B C5,C15-methyltransferase: cobL (MTUNDRAET4_2079).
(9) Precorrin 8X <=> Hydrogenobyrinate (R05177, EC 5.4.99.61). Catalysed by precorrin-8X/cobalt-precorrin-8 methylmutase: cobH (MTUNDRAET4_2075).
(10) Hydrogenobyrinate => Hydrogenobyrinate a,c diamide. Hydrogenobyrinate + 2 L-Glutamine + 2 ATP + 2 H2O <=> Hydrogenobyrinate a,c diamide + 2 Orthophosphate + 2 L-Glutamate + 2 ADP (R05224, EC 6.3.5.9). Catalysed by cobyrinic acid a,c-diamide synthase: MTUNDRAET4_2084.
(11) Hydrogenobyrinate a,c diamide => Cob(II)yrinate a,c diamide. Hydrogenobyrinate a,c diamide + Cobalt ion + ATP + H2O <=> Cob(II)yrinate a,c diamide + Orthophosphate + ADP + H+ (R05227, EC 6.6.1.2). Catalysed by cobaltochelatase CobN: MTUNDRAET4_2073; cobaltochelatase CobS: cobS (MTUNDRAET4_0455); cobaltochelatase CobT: cobT (MTUNDRAET4_0456).

Cobalamin biosynthesis, anaerobic, uroporphyrinogen III => sirohydrochlorin => cobyrinate a,c-diamide (module M00924, partly present)
(1) Uroporphyrinogen III => Precorrin 2. Reaction R03194 (cysG), as in step 1 of module M00925.
(2) Precorrin 2 => Sirohydrochlorin. Precorrin 2 + NAD+ <=> Sirohydrochlorin + NADH + H+ (R03947, EC 1.3.1.76). Catalysed by uroporphyrin-III C-methyltransferase / precorrin-2 dehydrogenase / sirohydrochlorin ferrochelatase: cysG.
(3) Sirohydrochlorin => Cobalt-sirohydrochlorin. Reaction R05807. No gene is listed for this step.
(4) Cobalt-sirohydrochlorin => Cobalt-factor III. Cobalt-sirohydrochlorin + S-Adenosyl-L-methionine <=> Cobalt-factor III + S-Adenosyl-L-homocysteine (R05808, EC 2.1.1.151). Catalysed by precorrin-2/cobalt-factor-2 C20-methyltransferase: cobI.
(5) Cobalt-factor III => Cobalt-precorrin 4. S-Adenosyl-L-methionine + Cobalt-factor III + Reduced acceptor <=> S-Adenosyl-L-homocysteine + Cobalt-precorrin 4 + Acceptor (R11580, EC 2.1.1.272). Catalysed by precorrin-3B C17-methyltransferase / cobalt-factor III methyltransferase: cobJ.
(6) Cobalt-precorrin 4 => Cobalt-precorrin 5A. Cobalt-precorrin 4 + S-Adenosyl-L-methionine <=> Cobalt-precorrin 5A + S-Adenosyl-L-homocysteine (R05810, EC 2.1.1.271). Catalysed by precorrin-4/cobalt-precorrin-4 C11-methyltransferase: cobM.
(7) Cobalt-precorrin 5A => Cobalt-precorrin 5B. Cobalt-precorrin 5A + H2O <=> Cobalt-precorrin 5B + Acetaldehyde (R07772, EC 3.7.1.12). Catalysed by cobalt-precorrin 5A hydrolase: MTUNDRAET4_2080.
(8) Cobalt-precorrin 5B => Cobalt-precorrin 6. Reaction R07773. No gene is listed for this step.
(9) Cobalt-precorrin 6 => Cobalt-dihydro-precorrin 6. Cobalt-precorrin 6 + NADH + H+ <=> Cobalt-dihydro-precorrin 6 + NAD+ (R05812, EC 1.3.1.106). Catalysed by precorrin-6A/cobalt-precorrin-6A reductase: cobK.
(10) Cobalt-dihydro-precorrin 6 => Cobalt-precorrin 7. Cobalt-dihydro-precorrin 6 + S-Adenosyl-L-methionine <=> Cobalt-precorrin 7 + S-Adenosyl-L-homocysteine + CO2 (R07774, EC 2.1.1.196). Catalysed by precorrin-6B C5,15-methyltransferase / cobalt-precorrin-6B C5,C15-methyltransferase: cobL.
(11) Cobalt-precorrin 7 => Cobalt-precorrin 8. Cobalt-precorrin 7 + S-Adenosyl-L-methionine <=> Cobalt-precorrin 8 + S-Adenosyl-L-homocysteine (R07775, EC 2.1.1.289). Catalysed by precorrin-6B C5,15-methyltransferase / cobalt-precorrin-6B C5,C15-methyltransferase: cobL.
(12) Cobalt-precorrin 8 <=> Cobyrinate (R05814, EC 5.4.99.60). Catalysed by precorrin-8X/cobalt-precorrin-8 methylmutase: cobH.
(13) Cobyrinate => Cob(II)yrinate a,c diamide. Cobyrinate + 2 L-Glutamine + 2 ATP + 2 H2O <=> Cob(II)yrinate a,c diamide + 2 L-Glutamate + 2 ADP + 2 Orthophosphate (R05815, EC 6.3.5.11). Catalysed by cobyrinic acid a,c-diamide synthase: MTUNDRAET4_2084.

Riboflavin biosynthesis, plants and bacteria, GTP => riboflavin/FMN/FAD (module M00125, partly present)
(1) GTP => 2,5-Diamino-6-(5-phospho-D-ribosylamino)pyrimidin-4(3H)-one. GTP + 4 H2O <=> Formate + 2,5-Diamino-6-(5-phospho-D-ribosylamino)pyrimidin-4(3H)-one + 2 Orthophosphate (R00425, EC 3.5.4.25). Catalysed by 3,4-dihydroxy 2-butanone 4-phosphate synthase / GTP cyclohydrolase II: ribBA (MTUNDRAET4_4096).
(2) 2,5-Diamino-6-(5-phospho-D-ribosylamino)pyrimidin-4(3H)-one => 5-Amino-6-(5'-phosphoribosylamino)uracil. 2,5-Diamino-6-(5-phospho-D-ribosylamino)pyrimidin-4(3H)-one + H2O <=> 5-Amino-6-(5'-phosphoribosylamino)uracil + Ammonia (R03459, EC 3.5.4.26). Catalysed by diaminohydroxyphosphoribosylaminopyrimidine deaminase / 5-amino-6-(5-phosphoribosylamino)uracil reductase: ribD (MTUNDRAET4_2020).
(3) 5-Amino-6-(5'-phosphoribosylamino)uracil => 5-Amino-6-(5'-phospho-D-ribitylamino)uracil. 5-Amino-6-(5'-phospho-D-ribitylamino)uracil + NADP+ <=> 5-Amino-6-(5'-phosphoribosylamino)uracil + NADPH + H+ (R03458, EC 1.1.1.193). Catalysed by diaminohydroxyphosphoribosylaminopyrimidine deaminase / 5-amino-6-(5-phosphoribosylamino)uracil reductase: ribD.
(4) 5-Amino-6-(5'-phospho-D-ribitylamino)uracil => 5-Amino-6-(1-D-ribitylamino)uracil. Reaction R07280. No gene is listed for this step.
(5) New starting compound: D-Ribulose 5-phosphate => L-3,4-Dihydroxybutan-2-one 4-phosphate. D-Ribulose 5-phosphate <=> L-3,4-Dihydroxybutan-2-one 4-phosphate + Formate (R07281, EC 4.1.99.12). Catalysed by 3,4-dihydroxy 2-butanone 4-phosphate synthase / GTP cyclohydrolase II: ribBA.
(6) 5-Amino-6-(1-D-ribitylamino)uracil + L-3,4-Dihydroxybutan-2-one 4-phosphate => 6,7-Dimethyl-8-(D-ribityl)lumazine. 5-Amino-6-(1-D-ribitylamino)uracil + L-3,4-Dihydroxybutan-2-one 4-phosphate <=> 6,7-Dimethyl-8-(D-ribityl)lumazine + 2 H2O + Orthophosphate (R04457, EC 2.5.1.78). Catalysed by 6,7-dimethyl-8-ribityllumazine synthase: ribH (MTUNDRAET4_1372).
(7) 6,7-Dimethyl-8-(D-ribityl)lumazine => Riboflavin. 2 6,7-Dimethyl-8-(D-ribityl)lumazine <=> Riboflavin + 5-Amino-6-(1-D-ribitylamino)uracil (R00066, EC 2.5.1.9). Catalysed by riboflavin synthase: ribE (MTUNDRAET4_2019).
(8) Riboflavin => FMN. ATP + Riboflavin <=> ADP + FMN (R00549, EC 2.7.1.26). Catalysed by riboflavin kinase / FMN adenylyltransferase: ribF (MTUNDRAET4_1439).
(9) FMN => FAD. ATP + FMN <=> Diphosphate + FAD (R00161, EC 2.7.7.2). Catalysed by riboflavin kinase / FMN adenylyltransferase: ribF.

Heme biosynthesis, plants and bacteria, glutamate => heme (module M00121, partly present)
(1) L-Glutamate => L-Glutamyl-tRNA(Glu). tRNA(Glu) + L-Glutamate + ATP <=> L-Glutamyl-tRNA(Glu) + Diphosphate + AMP (R05578, EC 6.1.1.17). Catalysed by glutamyl-tRNA synthetase: gltX (MTUNDRAET4_0181), gltX (MTUNDRAET4_3455).
(2) L-Glutamyl-tRNA(Glu) => (S)-4-Amino-5-oxopentanoate. Reaction R04109. No gene is listed for this step.
(3) (S)-4-Amino-5-oxopentanoate => 5-Aminolevulinate. Reaction R02272. No gene is listed for this step.
(4) 5-Aminolevulinate => Porphobilinogen. 2 5-Aminolevulinate <=> Porphobilinogen + 2 H2O (R00036, EC 4.2.1.24). Catalysed by porphobilinogen synthase: hemB (MTUNDRAET4_0856).
(5) Porphobilinogen => Hydroxymethylbilane. 4 Porphobilinogen + H2O <=> Hydroxymethylbilane + 4 Ammonia (R00084, EC 2.5.1.61). Catalysed by hydroxymethylbilane synthase: hemC (MTUNDRAET4_0006).
(6) Hydroxymethylbilane => Uroporphyrinogen III. Hydroxymethylbilane <=> Uroporphyrinogen III + H2O (R03165, EC 4.2.1.75). Catalysed by uroporphyrinogen-III synthase: HEM4 (MTUNDRAET4_0007).
(7) Uroporphyrinogen III => Coproporphyrinogen III. Uroporphyrinogen III <=> Coproporphyrinogen III + 4 CO2 (R03197, EC 4.1.1.37). Catalysed by uroporphyrinogen decarboxylase: hemE (MTUNDRAET4_3032).
(8) Coproporphyrinogen III => Protoporphyrinogen IX. Coproporphyrinogen III + Oxygen <=> Protoporphyrinogen IX + 2 CO2 + 2 H2O (R03220, EC 1.3.3.3). Catalysed by coproporphyrinogen III oxidase: hemF (MTUNDRAET4_0341). Alternatively: Coproporphyrinogen III + 2 S-Adenosyl-L-methionine <=> Protoporphyrinogen IX + 2 CO2 + 2 L-Methionine + 2 5'-Deoxyadenosine (R06895, EC 1.3.98.3). Catalysed by oxygen-independent coproporphyrinogen III oxidase: hemN (MTUNDRAET4_0185.1).
(9) Protoporphyrinogen IX => Protoporphyrin. Reaction R03222 or R09489 or R12605. No gene is listed for this step.
(10) Protoporphyrin => Heme. Protoporphyrin + Fe2+ <=> Heme + 2 H+ (R00310, EC 4.98.1.1). Catalysed by protoporphyrin/coproporphyrin ferrochelatase: hemH (MTUNDRAET4_2254).

Cobalamin biosynthesis, cobyrinate a,c-diamide => cobalamin (module M00122, partly present)
(1) Cob(II)yrinate a,c diamide => Adenosyl cobyrinate a,c diamide. 2 ATP + 2 Cob(II)yrinate a,c diamide + [Reduced NADPH---hemoprotein reductase] <=> 2 Triphosphate + 2 Adenosyl cobyrinate a,c diamide + [Oxidized NADPH---hemoprotein reductase] (R12184, EC 2.5.1.17). Catalysed by cob(I)alamin adenosyltransferase: MTUNDRAET4_0351; cob(I)alamin adenosyltransferase: cobO (MTUNDRAET4_2069).
(2) Adenosyl cobyrinate a,c diamide => Adenosyl cobyrinate hexaamide. Adenosyl cobyrinate a,c diamide + 4 L-Glutamine + 4 ATP + 4 H2O <=> Adenosyl cobyrinate hexaamide + 4 L-Glutamate + 4 Orthophosphate + 4 ADP (R05225, EC 6.3.5.10). Catalysed by adenosylcobyric acid synthase: cobQ (MTUNDRAET4_2068).
(3) Adenosyl cobyrinate hexaamide => Adenosyl cobinamide. ATP + Adenosyl cobyrinate hexaamide + (R)-1-Aminopropan-2-ol <=> ADP + Orthophosphate + Adenosyl cobinamide (R07302, EC 6.3.1.10). Catalysed by adenosylcobinamide-phosphate synthase: cobD (MTUNDRAET4_2067).
